One subsystem of AGORA2 Propionibacterium sp 409 HC1, a genome-scale metabolic model of Propionibacterium sp 409 HC1, version 2.01: 9 reactions and 13 genes.
Reactions are grouped by the subsystem they have in other AGORA2 strains.

1. Carbamoyl-Phosphate Synthase (Glutamine-Hydrolysing), EC 6.3.5.5
   2 ATP + L-glutamine + Water + Bicarbonate -> 2 ADP + Carbamoyl phosphate + L-glutamate + 2 proton + hydrogenphosphate  (cytoplasm)
   Genes: HMPREF9947_RS10475 and HMPREF9947_RS10470

2. aspartate carbamoyltransferase, EC 2.1.3.2
   L-aspartate + Carbamoyl phosphate -> N-Carbamoyl-L-aspartate + proton + hydrogenphosphate  (cytoplasm)
   Genes: HMPREF9947_RS10460

3. Dihydroorotase, EC 3.5.2.3
   (S)-dihydroorotate + Water <-> N-Carbamoyl-L-aspartate + proton  (cytoplasm)
   Genes: HMPREF9947_RS10465

4. CTP Synthase (Glutamine), EC 6.3.4.2
   ATP + L-glutamine + Water + UTP -> ADP + CTP + L-glutamate + 2 proton + hydrogenphosphate  (cytoplasm)
   Genes: HMPREF9947_RS08955

5. dihydoorotic acid dehydrogenase (quinone8), EC 1.3.5.2
   (S)-dihydroorotate + Ubiquinone-8 -> Orotate + Ubiquinol-8  (cytoplasm)
   Genes: HMPREF9947_RS04750 and HMPREF9947_RS10480

6. Orotidine-5-phosphate pyrophosphate phosphoribosyltransferase, EC 2.4.2.10
   Orotate + 5-Phospho-alpha-D-ribose 1-diphosphate -> Orotidine 5-phosphate + Diphosphate  (cytoplasm)
   Genes: HMPREF9947_RS04760

7. Orotidine-5-Phosphate Decarboxylase, EC 4.1.1.23
   proton + Orotidine 5-phosphate -> Carbon dioxide + UMP  (cytoplasm)
   Genes: HMPREF9947_RS04755

8. dihydroorotic acid (menaquinone-8), EC 1.3.5.2
   (S)-dihydroorotate + Menaquinone 8 -> Menaquinol 8 + Orotate  (cytoplasm)
   Genes: HMPREF9947_RS04750 and HMPREF9947_RS10480

9. yUMP synthetase, EC 4.2.1.70
   alpha-D-Ribose 5-phosphate + uracil <-> Water + Pseudouridine 5-phosphate  (cytoplasm)
   Genes: (HMPREF9947_RS09370 and HMPREF9947_RS07685) or unknown genes and HMPREF9947_RS02675 and unknown gene and HMPREF9947_RS08930)

Subsystem: Pyrimidine synthesis